1400147.3 (emmamglass/ProbioticsAndWomensHealth): Pyruvate metabolism
Organism: Enterobacter cloacae UCI 24
17 reactions and 31 genes.
The model file names no subsystems; reactions are grouped by the subsystem or pathway that their identifiers have in BiGG, VMH, KEGG or MetaCyc, so a group may be only a fragment of its pathway.
Identifiers like amah:DLM_0435 are KEGG genes, often of other species, which seem to stand in for this genome's matching genes.

1. Glyoxalase Ii (rxn33079_c), EC 3.1.2.6
   (R)-S-Lactoylglutathione + H2O ⇌ GSH + D-Lactate + H+  (cytosol)
   Genes: amah:DLM_0435 or sdj:NCTC13534_01912 or eno:ECENHK_04485 or ecln:ECNIH4_14920

2. (R)-S-Lactoylglutathione methylglyoxal-lyase (isomerizing) (rxn38132_c), EC 4.4.1.5
   (R)-S-Lactoylglutathione ⇌ GSH + 2-Oxopropanal  (cytosol)
   Genes: exm:U719_12030 or ecln:ECNIH4_13100 or alm:AO498_00360 or ecln:ECNIH4_11000 or pvo:PVOR_05173

3. D-Lactaldehyde Dehydrogenase (rxn33207_c), EC 1.1.1.21, 1.1.1.78, 1.1.1.79
   D-Lactaldehyde + NAD ⇌ NADH + H+ + 2-Oxopropanal  (cytosol)
   Genes: ecln:ECNIH4_14400

4. D-Lactate Dehydrogenase (rxn34235_c), EC 1.1.1.28
   NAD + D-Lactate ⇌ NADH + Pyruvate + H+  (cytosol)
   Genes: eno:ECENHK_10255 or ecln:ECNIH4_07695

5. Pyruvate Formate Lyase (rxn34258_c), EC 2.3.1.54
   CoA + Pyruvate ⇌ Acetyl-CoA + Formate  (cytosol)
   Genes: ecln:ECNIH4_03285 or psts:E05_10490 or ecln:ECNIH4_15035 or ecln:ECNIH4_15520

6. Malate Synthase (rxn34244_c), EC 2.3.3.9, 4.1.3.2
   H2O + Acetyl-CoA + Glyoxalate → L-Malate + CoA + H+  (cytosol)
   Genes: ecln:ECNIH4_21615

7. 'malic' enzyme (rxn37872_c), EC 1.1.1.38, 1.1.1.39
   NAD + L-Malate ⇌ NADH + CO2 + Pyruvate  (cytosol)
   Genes: ecln:ECNIH4_11380

8. L-Lactate Dehydrogenase (Ferricytochrome) (rxn35452_c), EC 1.1.2.3
   L-Lactate + 2 Cytochrome c3+ ⇌ Pyruvate + 2 H+ + 2 Cytochrome c2+  (cytosol)
   Genes: ecln:ECNIH4_00865

9. ATP:pyruvate, water phosphotransferase (rxn33266_c), EC 2.7.9.2
   H2O + ATP + Pyruvate → Phosphate + AMP + Phosphoenolpyruvate + 3 H+  (cytosol)
   Genes: ecln:ECNIH4_13380

10. NTP:pyruvate O2-phosphotransferase (rxn01667_c), EC 2.7.1.40
   NTP + Pyruvate ⇌ NDP + Phosphoenolpyruvate + H+  (cytosol)
   Genes: ecln:ECNIH4_13235 or ecln:ECNIH4_09305

11. Phosphoenolpyruvate Carboxylase (rxn32421_c), EC 4.1.1.31
   H2O + CO2 + Phosphoenolpyruvate ⇌ Phosphate + Oxaloacetate + H+  (cytosol)
   Genes: ecln:ECNIH4_22155

12. (S)-Malate:(acceptor) oxidoreductase (rxn00935_c), EC 1.1.5.4
   FAD + L-Malate ⇌ Oxaloacetate + FADH2  (cytosol)
   Genes: ecln:ECNIH4_07425

13. Pyruvate:Ubiquinone Oxidoreductase (rxn02253_c), EC 1.2.5.1
   Ferricytochrome b1 + H2O + Pyruvate ⇌ Ferrocytochrome b1 + CO2 + Acetate + 2 H+  (cytosol)
   Genes: ecln:ECNIH4_15225

14. ATP:acetate adenylyltransferase (rxn32413_c), EC 6.2.1.1
   ATP + Acetate → Acetyl adenylate + PPi  (cytosol)
   Genes: hyb:Q5W_03760 or end:A4308_01175 or lok:Loa_02491

15. Acetyl Adenylate:Coa Acetyltransferase (rxn33484_c), EC 6.2.1.1
   CoA + Acetyl adenylate ⇌ AMP + Acetyl-CoA + H+  (cytosol)
   Genes: hyb:Q5W_03760 or end:A4308_01175 or lok:Loa_02491

16. Malate Dehydrogenase (Oxaloacetate Decarboxylating) (Nadp+) (rxn27983_c), EC 1.1.1.40
   NADP + L-Malate ⇌ NADPH + CO2 + Pyruvate  (cytosol)
   Genes: ecln:ECNIH4_06610

17. Acylphosphatase (rxn34196_c), EC 3.6.1.7
   H2O + Acetylphosphate → Phosphate + Acetate + H+  (cytosol)
   Genes: ecln:ECNIH4_14740 or pecq:AD017_30410